16bestgem Phaeodactylum tricornutum, a genome-scale metabolic model of Phaeodactylum tricornutum: subsystems with one or two reactions (part 6 of 9)

- N-acetyl-D-glucosamine 6-phosphate <=> N-acetyl-α-D-glucosamine 1-phosphate in the cytosol. N-Acetyl-D-glucosamine 1-phosphate 1,6-phosphomutase, encoded by (PHATRDRAFT_51225) or (PHATRDRAFT_37436).
Subsystem: chitin derivatives degradation

- phosphate + acetyl-CoA <=> acetyl phosphate + CoA in the cytosol. Acetyl-CoA:orthophosphate acetyltransferase, encoded by PHATRDRAFT_50625 and PHATRDRAFT_48580.
Subsystem: sulfolactate degradation II

- phosphate + acetyl-CoA <=> acetyl phosphate + CoA in the cytosol. Acetyl-CoA:orthophosphate acetyltransferase, encoded by PHATRDRAFT_50625 and PHATRDRAFT_48580.
Subsystem: sulfoacetaldehyde degradation I

- a 1,2-diacyl-sn-glycerol + CDP-choline <=> a phosphatidylcholine + CMP + H+ in the cytosol. CDPcholine:1,2-diacylglycerol cholinephosphotransferase, encoded by (PHATRDRAFT_bd559) or (PHATRDRAFT_7678) or (PHATRDRAFT_33864) or (PHATRDRAFT_37086).
- a phosphatidylcholine + H2O => a phosphatidate + choline + H+ in the cytosol. Phospholipase D, encoded by (PHATRDRAFT_12588) or (PHATRDRAFT_bd174 and PHATRDRAFT_24223) or (PHATRDRAFT_12431) or (PHATRDRAFT_24223).
Subsystem: choline biosynthesis III

- UDP-N-acetyl-α-D-muramoyl-L-alanyl-γ-D-glutamyl-meso-2,6-diaminopimeloyl-D-alanyl-D-alanine + di-trans,octa-cis-undecaprenyl phosphate => Und-PP-Mur2Ac-L-Ala-γ-D-Glu-DAP-D-Ala-D-Ala + UMP in the cytosol. UDP-N-acetylmuramoyl-L-alanyl-D-glutamyl-meso-2,6-diaminopimelyl-D-alanyl-D-alanine:undecaprenyl-phosphate transferase, encoded by PHATRDRAFT_50886.
Subsystem: peptidoglycan biosynthesis I (meso-diaminopimelate containing)

- a CDP-diacylglycerol + L-serine => CMP + a phosphatidylserine + H+ in the cytosol. CDP-diacylglycerol-L-serine O-phosphatidyltransferase, encoded by PHATRDRAFT_7349.
- a phosphatidylserine + H+ => a phosphatidylethanolamine + CO2 in the cytosol. PS decarboxylase, encoded by (PHATRDRAFT_44882) or (PHATRDRAFT_12729) or (PHATRDRAFT_23871).
Subsystem: phosphatidylethanolamine biosynthesis I

- α-D-glucopyranose 1-phosphate <=> D-glucopyranose 6-phosphate in the cytosol. UDP-Glucose- Pyrophosphorylase/Phosphoglucomutase, encoded by (PHATRDRAFT_50718) or (PHATRDRAFT_50444) or (PHATRDRAFT_51225) or (PHATRDRAFT_50118) or (PHATRDRAFT_48819) or (PHATRDRAFT_52444).
Subsystem: CDP-6-deoxy-D-gulose biosynthesis

- α-D-glucopyranose 1-phosphate <=> D-glucopyranose 6-phosphate in the cytosol. UDP-Glucose- Pyrophosphorylase/Phosphoglucomutase, encoded by (PHATRDRAFT_50718) or (PHATRDRAFT_50444) or (PHATRDRAFT_51225) or (PHATRDRAFT_50118) or (PHATRDRAFT_48819) or (PHATRDRAFT_52444).
Subsystem: starch degradation III

- α-D-glucopyranose 1-phosphate <=> D-glucopyranose 6-phosphate in the cytosol. UDP-Glucose- Pyrophosphorylase/Phosphoglucomutase, encoded by (PHATRDRAFT_50718) or (PHATRDRAFT_50444) or (PHATRDRAFT_51225) or (PHATRDRAFT_50118) or (PHATRDRAFT_48819) or (PHATRDRAFT_52444).
Subsystem: glucosylglycerol biosynthesis

- α-D-glucopyranose 1-phosphate <=> D-glucopyranose 6-phosphate in the cytosol. UDP-Glucose- Pyrophosphorylase/Phosphoglucomutase, encoded by (PHATRDRAFT_50718) or (PHATRDRAFT_50444) or (PHATRDRAFT_51225) or (PHATRDRAFT_50118) or (PHATRDRAFT_48819) or (PHATRDRAFT_52444).
Subsystem: starch degradation V

- a plastoquinol [cytosol] + 2 an oxidized plastocyanin [cytosol] + 2 H+ [extracellular] => a plastoquinone [cytosol] + 2 a reduced plastocyanin [cytosol] + 4 H+ [cytosol]. Q-cycle, encoded by (PHATR_13358 and PHATR_46657) or (PHATR_13358) or (PHATRDRAFT_12233).
Subsystem: cyclic electron flow

- H+ + prephenate <=> 3-phenyl-2-oxopropanoate + H2O + CO2 in the cytosol. Prephenate hydro-lyase (decarboxylating), encoded by (PHATRDRAFT_bd521) or (PHATRDRAFT_3267) or (PHATRDRAFT_bd870).
Subsystem: L-phenylalanine biosynthesis III (cytosolic, plants)

- prephenate + NAD+ => 3-(4-hydroxyphenyl)pyruvate + CO2 + NADH in the cytosol. prephenate dehydrogenase, encoded by PHATRDRAFT_3267 and PHATRDRAFT_43288.
Subsystem: 3-dimethylallyl-4-hydroxybenzoate biosynthesis

- propanoyl-CoA + an oxidized electron-transfer flavoprotein + H+ => acryloyl-CoA + a reduced electron-transfer flavoprotein in the cytosol. PROPCOASYN-RXN, encoded by PHATR_25932.
- 3-hydroxypropanoyl-CoA + H2O => H+ + 3-hydroxypropanoate + CoA in the cytosol. rxn02261, encoded by PHATRDRAFT_54528.
Subsystem: beta-alanine biosynthesis II

- propanoate + ATP <=> propanoyl phosphate + ADP in the cytosol. ATP:acetate phosphotransferase, encoded by PHATRDRAFT_36256.
Subsystem: (S)-propane-1,2-diol degradation

- a [protein]-L-arginine + H2O => a [protein]-L-citrulline + ammonium in the cytosol. peptidylarginine deiminase, encoded by PHATRDRAFT_36398.
Subsystem: protein citrullination

- D-ribose 5-phosphate + ATP <=> H+ + 5-phospho-α-D-ribose 1-diphosphate + AMP in the cytosol. ATP:D-ribose-5-phosphate pyrophosphotransferase, encoded by (PHATRDRAFT_4059) or (PHATRDRAFT_32326) or (PHATRDRAFT_10925) or (PHATRDRAFT_32326 and PHATRDRAFT_4059) or (PHATRDRAFT_9612).
Subsystem: PRPP biosynthesis

- pseudouridine + ATP => H+ + pseudouridine 5'-phosphate + ADP in the cytosol. ATP:pseudouridine 5'-phosphotransferase, encoded by PHATRDRAFT_9308 and PHATRDRAFT_9211.
- D-ribofuranose 5-phosphate + uracil <=> H2O + pseudouridine 5'-phosphate in the cytosol. Uracil hydro-lyase (adding D-ribose 5-phosphate), encoded by (PHATRDRAFT_9308 and PHATRDRAFT_9211) or (PHATR_10284) or (PHATRDRAFT_47935).
Subsystem: pseudouridine degradation

- hν [cytosol] + 2 a plastoquinone [cytosol] + 4 H+ [extracellular] + 2 H2O [cytosol] => 2 a plastoquinol [cytosol] + 4 H+ [cytosol] + dioxygen [cytosol]. oxygen-evolving enhancer protein 3, encoded by (PHATRDRAFT_42765) or (PHATRDRAFT_26293) or (PHATRDRAFT_55057) or (PHATRDRAFT_35510) or (PHATRDRAFT_54499).
Subsystem: protective electron sinks in the thylakoid membrane (PSII to PTOX)

- S-adenosyl-L-methionine + putrescine => H+ + S-adenosyl-L-homocysteine + N-methylputrescine in the cytosol. S-Adenosyl-L-methionine:putrescine N-methyltransferase, encoded by PHATRDRAFT_55177 and PHATR_13386.
Subsystem: N-methyl-Δ1-pyrrolinium cation biosynthesis

- S-adenosyl-L-methionine + 5-amino-1-(5-phospho-β-D-ribosyl)imidazole => 4-amino-2-methyl-5-(phosphooxymethyl)pyrimidine + 5'-deoxyadenosine + L-methionine + formate + carbon monoxide + 3 H+ in the cytosol. 5-amino-1-(5-phospho-D-ribosyl)imidazole formate-lyase (decarboxylating, 4-amino-2-methyl-5-phosphomethylpyrimidine-forming), encoded by PHATRDRAFT_38085.
- 4-amino-2-methyl-5-(phosphooxymethyl)pyrimidine + ATP => 4-amino-2-methyl-5-(diphosphooxymethyl)pyrimidine + ADP in the cytosol. ATP:4-amino-2-methyl-5-phosphomethylpyrimidine phosphotransferase, encoded by (PHATRDRAFT_47293) or (PHATRDRAFT_34896) or (PHATRDRAFT_35691).
Subsystem: 4-amino-2-methyl-5-diphosphomethylpyrimidine biosynthesis

- pyruvate + NAD+ + CoA => acetyl-CoA + CO2 + NADH in the cytosol. pyruvate:NAD+ 2-oxidoreductase (CoA-acetylating), encoded by (PHATRDRAFT_17401) or (PHATRDRAFT_13894) or (PHATRDRAFT_55035) or (PHATRDRAFT_20183) or (PHATRDRAFT_46264).
Subsystem: superpathway of glycolysis, pyruvate dehydrogenase, TCA, and glyoxylate bypass

- pyruvate + NAD+ + CoA => acetyl-CoA + CO2 + NADH in the cytosol. pyruvate:NAD+ 2-oxidoreductase (CoA-acetylating), encoded by (PHATRDRAFT_17401) or (PHATRDRAFT_13894) or (PHATRDRAFT_55035) or (PHATRDRAFT_20183) or (PHATRDRAFT_46264).
- succinate + CoA + ATP <=> succinyl-CoA + ADP + phosphate in the cytosol. Succinate:CoA ligase (ADP-forming), encoded by (PHATRDRAFT_26921) or (PHATRDRAFT_42015).
Subsystem: pyruvate fermentation to acetate V

- a guanine34 in tRNA + queuine => a queuosine34 in tRNA + guanine in the cytosol. Q-insertase, encoded by (PHATRDRAFT_17628) or (PHATRDRAFT_24792).
Subsystem: queuosine biosynthesis II (queuine salvage)

- (R)-citramalate <=> citraconate + H2O in the cytosol. (R)-2-Methylmalate hydro-lyase, encoded by (PHATR_52135) or (PHATRDRAFT_24772).
Subsystem: 2,5-xylenol and 3,5-xylenol degradation

- 1,2-dihydroxy-5-(methylsulfanyl)pent-1-en-3-one + dioxygen => H+ + 3-(methylsulfanyl)propanoate + formate + carbon monoxide in the cytosol. 1,2-dihydroxy-5-(methylthio)pent-1-en-3-one:oxygen oxidoreductase, encoded by (PHATRDRAFT_25000) or (PHATRDRAFT_31147) or (PHATRDRAFT_42824 and PHATRDRAFT_34724 and PHATR_33380 and PHATR_33622 and PHATR_44200 and PHATR_44029 and PHATRDRAFT_45112).
Subsystem: 3-methylthiopropanoate biosynthesis

- hydrogen sulfide + an electron-transfer quinone => a polysulfide + an electron-transfer quinol in the cytosol. sulfide:quinone oxidoreductase, encoded by PHATRDRAFT_49591.
Subsystem: sulfide oxidation III (to sulfite)

- hydrogen sulfide + an electron-transfer quinone => a polysulfide + an electron-transfer quinol in the cytosol. sulfide:quinone oxidoreductase, encoded by PHATRDRAFT_49591.
Subsystem: sulfide oxidation I (to sulfur globules)

- (2R)-3-sulfolactate + NAD+ <=> H+ + 3-sulfopyruvate + NADH in the cytosol. (2R)-3-sulfolactate dehydrogenase (NAD+), encoded by PHATRDRAFT_54834.
- L-cysteate + 2-oxoglutarate <=> 3-sulfopyruvate + L-glutamate in the cytosol. aspartate transaminase, encoded by (PHATRDRAFT_23871) or (PHATR_10418) or (PHATRDRAFT_bd870) or (PHATRDRAFT_23871 and PHATRDRAFT_23059) or (PHATRDRAFT_23059) or (PHATRDRAFT_43315) or (PHATRDRAFT_22909).
Subsystem: (R)-cysteate degradation

- (2R)-3-sulfolactate + NAD+ <=> H+ + 3-sulfopyruvate + NADH in the cytosol. (2R)-3-sulfolactate dehydrogenase (NAD+), encoded by PHATRDRAFT_54834.
Subsystem: coenzyme M biosynthesis I

- acrylamide + H2O => ammonium + acrylate in the cytosol. Acrylamidase, encoded by (PHATR_46782) or (PHATRDRAFT_44534) or (PHATRDRAFT_54969 and PHATRDRAFT_45451) or (PHATRDRAFT_bd1626).
Subsystem: acrylonitrile degradation I

- a menaquinol + fumarate <=> a menaquinone + succinate in the cytosol. succinate dehydrogenase flavoprotein, encoded by (PHATRDRAFT_30807) or (PHATR_41812) or (PHATRDRAFT_52539) or (PHATR_18516) or (PHATRDRAFT_51720).
Subsystem: hydrogen to fumarate electron transfer

- a menaquinol + fumarate <=> a menaquinone + succinate in the cytosol. succinate dehydrogenase flavoprotein, encoded by (PHATRDRAFT_30807) or (PHATR_41812) or (PHATRDRAFT_52539) or (PHATR_18516) or (PHATRDRAFT_51720).
- a menaquinone + sn-glycerol 3-phosphate => a menaquinol + glycerone phosphate in the cytosol. RXN-15740, encoded by (PHATR_36821) or (PHATRDRAFT_1129) or (PHATRDRAFT_41947).
Subsystem: glycerol-3-phosphate to fumarate electron transfer

- a menaquinol + fumarate <=> a menaquinone + succinate in the cytosol. succinate dehydrogenase flavoprotein, encoded by (PHATRDRAFT_30807) or (PHATR_41812) or (PHATRDRAFT_52539) or (PHATR_18516) or (PHATRDRAFT_51720).
Subsystem: NADH to fumarate electron transfer

- ATP + riboflavin => FMN + ADP + H+ in the cytosol. riboflavin kinase, encoded by (PHATRDRAFT_43688) or (PHATRDRAFT_12172) or (PHATRDRAFT_52223) or (PHATRDRAFT_12172 and PHATRDRAFT_52223) or (PHATRDRAFT_35659).
Subsystem: 5,6-dimethylbenzimidazole biosynthesis I (aerobic)

- ATP + riboflavin => FMN + ADP + H+ in the cytosol. riboflavin kinase, encoded by (PHATRDRAFT_43688) or (PHATRDRAFT_12172) or (PHATRDRAFT_52223) or (PHATRDRAFT_12172 and PHATRDRAFT_52223) or (PHATRDRAFT_35659).
Subsystem: roseoflavin biosynthesis

- D-ribofuranose + ATP => D-ribofuranose 5-phosphate + ADP + H+ in the cytosol. ribokinase, encoded by (PHATRDRAFT_42828) or (PHATRDRAFT_43288) or (PHATR_10546) or (PHATRDRAFT_3267 and PHATRDRAFT_43288) or (PHATRDRAFT_45308).
Subsystem: ribose phosphorylation

- acetyl-CoA + putrescine => N-acetylputrescine + CoA + H+ in the cytosol. Acetyl-CoA:alkane-alpha,omega-diamine N-acetyltransferase, encoded by PHATRDRAFT_7649 and PHATRDRAFT_49336 and PHATRDRAFT_13208 and PHATRDRAFT_54721.
Subsystem: putrescine degradation III

- O-ureido-L-homoserine + L-aspartate + ATP => H+ + canavaninosuccinate + AMP + diphosphate in the cytosol. RXN-10, encoded by PHATR_21116.
- canavaninosuccinate => L-canavanine + fumarate in the cytosol. RXN-22, encoded by (PHATRDRAFT_34526) or (PHATRDRAFT_15884).
Subsystem: canavanine biosynthesis

- 4-methylsalicylate + dioxygen + NADH + 2 H+ => 4-methylcatechol + CO2 + H2O + NAD+ in the cytosol. 4-methylsalicylate hydroxylase, encoded by (PHATR_43857 and PHATRDRAFT_49876) or (PHATRDRAFT_44417) or (PHATRDRAFT_43425).
- 5-methylsalicylate + dioxygen + NADH + 2 H+ => 4-methylcatechol + CO2 + H2O + NAD+ in the cytosol. 5-methylsalicylate hydroxylase, encoded by (PHATRDRAFT_43425) or (PHATR_43857 and PHATRDRAFT_49876) or (PHATRDRAFT_44417).
Subsystem: methylsalicylate degradation

- a very-long-chain fatty aldehyde => a very long-chain alkane + carbon monoxide in the cytosol. RXN-1025, encoded by PHATRDRAFT_47593.
- a very-long-chain fatty alcohol + a long-chain fatty acyl-CoA => a very-long-chain alcohol--long-chain acyl wax ester + CoA in the cytosol. RXNQT-4193, encoded by (PHATRDRAFT_9794) or (PHATRDRAFT_49708) or (PHATRDRAFT_43469) or (PHATRDRAFT_49544).
Subsystem: cuticular wax biosynthesis

- 3-fumarylpyruvate + H2O => H+ + fumarate + pyruvate in the cytosol. 3-Fumarylpyruvate acylhydrolase, encoded by PHATRDRAFT_23168.
Subsystem: gentisate degradation I

- 3-fumarylpyruvate + H2O => H+ + fumarate + pyruvate in the cytosol. 3-Fumarylpyruvate acylhydrolase, encoded by PHATRDRAFT_23168.
Subsystem: 5-nitroanthranilate degradation

- (+)-7-epi-12-hydroxyjasmonoyl-L-isoleucine + H2O => cis-tuberonic acid + L-isoleucine in the cytosol. RXN-18481, encoded by PHATRDRAFT_13725.
- 3'-phosphoadenylyl-sulfate + cis-tuberonic acid => adenosine 3',5'-bisphosphate + cis-12-sulfojasmonate + H+ in the cytosol. RXN-10451, encoded by PHATRDRAFT_45427.
Subsystem: jasmonoyl-L-isoleucine inactivation

- a phosphatidylcholine + L-serine => a phosphatidylserine + choline in the cytosol. phosphatidylcholine-serine O-phosphatidyltransferase, encoded by PHATRDRAFT_16688.
Subsystem: phosphatidylserine biosynthesis I

- rhodopin => 1'-hydroxy-γ-carotene in the cytosol. RXN-10644, encoded by PHATRDRAFT_56484.
Subsystem: myxol-2' fucoside biosynthesis

- palmitoyl-CoA + 2 a ferrocytochrome b5 + dioxygen + 2 H+ => palmitoleoyl-CoA + 2 a ferricytochrome b5 + 2 H2O in the cytosol. RXN-10664, encoded by (PHATRDRAFT_50443) or (PHATRDRAFT_41570) or (PHATRDRAFT_28797).
- palmitoleoyl-CoA + H2O => H+ + palmitoleate + CoA in the cytosol. RXN-10662, encoded by (PHATRDRAFT_45510) or (PHATRDRAFT_31999) or (PHATR_10454) or (PHATRDRAFT_bd765).
Subsystem: palmitoleate biosynthesis IV (fungi and animals)

- palmitoyl-CoA + 2 a ferrocytochrome b5 + dioxygen + 2 H+ => palmitoleoyl-CoA + 2 a ferricytochrome b5 + 2 H2O in the cytosol. RXN-10664, encoded by (PHATRDRAFT_50443) or (PHATRDRAFT_41570) or (PHATRDRAFT_28797).
Subsystem: sorgoleone biosynthesis

- S-adenosyl-L-methionine + demethylspheroidene => S-adenosyl-L-homocysteine + H+ + spheroidene in the cytosol. rxn07366, encoded by PHATRDRAFT_43731.
Subsystem: spheroidene and spheroidenone biosynthesis

- spermidine + dioxygen + H2O => propane-1,3-diamine + 4-aminobutanal + hydrogen peroxide in the cytosol. Spermidine:(acceptor) oxidoreductase, encoded by PHATRDRAFT_46399.
- dioxygen + H2O + spermine => N-(3-aminopropyl)-4-aminobutanal + propane-1,3-diamine + hydrogen peroxide in the cytosol. RXN-6421, encoded by PHATRDRAFT_46399.
Subsystem: spermine and spermidine degradation II

- feruloyl-CoA + 16-hydroxypalmitate => CoA + 16-feruloyloxypalmitate in the cytosol. HHT, encoded by PHATRDRAFT_21296.
Subsystem: esterified suberin biosynthesis

- L-phenylalanine + 2-oxoglutarate <=> 3-phenyl-2-oxopropanoate + L-glutamate in the cytosol. aspartate transaminase, encoded by (PHATRDRAFT_23059) or (PHATRDRAFT_22909) or (PHATRDRAFT_bd870) or (PHATRDRAFT_23871) or (PHATRDRAFT_23871 and PHATRDRAFT_23059) or (PHATRDRAFT_3267 and PHATRDRAFT_43288) or (PHATR_10418) or (PHATRDRAFT_43315).
Subsystem: L-phenylalanine degradation II (anaerobic)

- L-phenylalanine + 2-oxoglutarate <=> 3-phenyl-2-oxopropanoate + L-glutamate in the cytosol. aspartate transaminase, encoded by (PHATRDRAFT_23059) or (PHATRDRAFT_22909) or (PHATRDRAFT_bd870) or (PHATRDRAFT_23871) or (PHATRDRAFT_23871 and PHATRDRAFT_23059) or (PHATRDRAFT_3267 and PHATRDRAFT_43288) or (PHATR_10418) or (PHATRDRAFT_43315).
Subsystem: L-phenylalanine degradation VI (Stickland reaction)

- 2-phenylethylamine + dioxygen + H2O => phenylacetaldehyde + ammonium + hydrogen peroxide in the cytosol. phenylethylamine oxidase, encoded by (PHATRDRAFT_12808) or (PHATRDRAFT_17914) or (PHATRDRAFT_54119) or (PHATRDRAFT_47887) or (PHATR_10438 and PHATRDRAFT_15806 and PHATRDRAFT_43187 and PHATRDRAFT_54051) or (PHATRDRAFT_47005).
Subsystem: phenylethylamine degradation I

- 1-carboxyvinyl carboxyphosphonate => carboxyphosphinopyruvate in the cytosol. 1-carboxyvinyl carboxyphosphonate phosphorylmutase, encoded by PHATRDRAFT_18345.
- carboxyphosphinopyruvate + H+ => 3-(hydroxyphosphinoyl)pyruvate + CO2 in the cytosol. carboxyphosphonopyruvate carboxy-lyase, encoded by PHATRDRAFT_18345.
Subsystem: phosalacine biosynthesis

- 1-carboxyvinyl carboxyphosphonate => carboxyphosphinopyruvate in the cytosol. 1-carboxyvinyl carboxyphosphonate phosphorylmutase, encoded by PHATRDRAFT_18345.
- carboxyphosphinopyruvate + H+ => 3-(hydroxyphosphinoyl)pyruvate + CO2 in the cytosol. carboxyphosphonopyruvate carboxy-lyase, encoded by PHATRDRAFT_18345.
Subsystem: phosphinothricin tripeptide biosynthesis

- all-trans-retinol + NADP+ <=> NADPH + all-trans-retinal + H+ in the cytosol. retinol: NADP+ oxidoreductase, encoded by (PHATRDRAFT_11116 and PHATRDRAFT_15297) or (PHATRDRAFT_43764) or (PHATRDRAFT_49059) or (PHATRDRAFT_44719).
- β-carotene + dioxygen => 2 all-trans-retinal in the cytosol. beta-Carotene:oxygen 15,15'-oxidoreductase (bond-cleaving), encoded by PHATRDRAFT_37960.
Subsystem: retinol biosynthesis

- all-trans-retinol + NADP+ <=> NADPH + all-trans-retinal + H+ in the cytosol. retinol: NADP+ oxidoreductase, encoded by (PHATRDRAFT_11116 and PHATRDRAFT_15297) or (PHATRDRAFT_43764) or (PHATRDRAFT_49059) or (PHATRDRAFT_44719).
Subsystem: the visual cycle I (vertebrates)

- 2 S-sulfanylglutathione + a reduced two electron carrier <=> bisorganyltrisulfane + hydrogen sulfide + an oxidized electron carrier in the cytosol. RXN-10851, no gene assigned.
Subsystem: superpathway of sulfide oxidation (Acidithiobacillus ferrooxidans)

- S-adenosyl-L-methionine + L-dopa => 3-O-methyldopa + S-adenosyl-L-homocysteine + H+ in the cytosol. L-dopa O-methyltransferase, encoded by (PHATRDRAFT_22166 and PHATRDRAFT_52343 and PHATRDRAFT_38445 and PHATRDRAFT_26405) or (PHATRDRAFT_9546).
Subsystem: L-dopa degradation

- UDP-N-acetyl-α-D-muramoyl-L-alanyl-γ-D-glutamyl-meso-2,6-diaminopimeloyl-D-alanyl-D-alanine + trans,octacis-decaprenyl phosphate => Mur2Ac(oyl-L-Ala-γ-D-Glu-DAP-D-Ala-D-Ala)-PP-Dec + UMP in the cytosol. RXN-11028, encoded by PHATRDRAFT_50886.
Subsystem: peptidoglycan biosynthesis III (mycobacteria)

- trans-caffeate + S-adenosyl-L-methionine => H+ + ferulate + S-adenosyl-L-homocysteine in the cytosol. S-Adenosyl-L-methionine:3,4-dihydroxy-trans-cinnamate, encoded by PHATRDRAFT_43731.
Subsystem: superpathway of scopolin and esculin biosynthesis

- trans-caffeate + S-adenosyl-L-methionine => H+ + ferulate + S-adenosyl-L-homocysteine in the cytosol. S-Adenosyl-L-methionine:3,4-dihydroxy-trans-cinnamate, encoded by PHATRDRAFT_43731.
Subsystem: phenylpropanoids methylation (ice plant)

- trans-caffeate + S-adenosyl-L-methionine => H+ + ferulate + S-adenosyl-L-homocysteine in the cytosol. S-Adenosyl-L-methionine:3,4-dihydroxy-trans-cinnamate, encoded by PHATRDRAFT_43731.
- S-adenosyl-L-methionine + 5-hydroxyferulate => H+ + sinapate + S-adenosyl-L-homocysteine in the cytosol. S-Adenosyl-L-methionine:3,4-dihydroxy-trans-cinnamate, encoded by PHATRDRAFT_43731.
Subsystem: free phenylpropanoid acid biosynthesis

- H+ + feruloyl-CoA + NADPH => coniferaldehyde + NADP+ + CoA in the cytosol. Coniferyl aldehyde:NADP+ oxidoreductase (CoA-cinnamoylating), encoded by PHATRDRAFT_31257 and PHATRDRAFT_50500.
- coniferyl alcohol + NADP+ <=> coniferaldehyde + NADPH + H+ in the cytosol. coniferyl alcohol:NADP+ oxidoreductase, encoded by PHATRDRAFT_30246.
Subsystem: capsiconiate biosynthesis

- S-adenosyl-L-methionine + L-selenomethionine => S-adenosyl-L-homocysteine + Se-methyl-Se-L-methionine in the cytosol. S-Adenosyl-L-methionine:L-methionine S-methyltransferase, encoded by PHATRDRAFT_36517.
Subsystem: seleno-amino acid detoxification and volatilization II

- S-adenosyl-L-methionine + L-selenomethionine => S-adenosyl-L-homocysteine + Se-methyl-Se-L-methionine in the cytosol. S-Adenosyl-L-methionine:L-methionine S-methyltransferase, encoded by PHATRDRAFT_36517.
Subsystem: seleno-amino acid detoxification and volatilization I

- 5,6-dihydrothymine + H2O <=> 3-(carbamoylamino)-2-methylpropanoate + H+ in the cytosol. 5,6-Dihydrothymine amidohydrolase, encoded by PHATR_8132.
- 3-(carbamoylamino)-2-methylpropanoate + H2O + 2 H+ => (R)-3-amino-2-methylpropanoate + ammonium + CO2 in the cytosol. 3-Ureidoisobutyrate amidohydrolase, encoded by PHATRDRAFT_21369.
Subsystem: thymine degradation

- 4-aminobutanoate + L-histidine + ATP => H+ + homocarnosine + ADP + phosphate in the cytosol. L-histidine:4-aminobutanoate ligase (ADP-forming), encoded by (PHATRDRAFT_51245) or (PHATRDRAFT_47067) or (PHATR_843 and PHATRDRAFT_51245).
Subsystem: homocarnosine biosynthesis

- trans-caffeate + CoA + ATP => (E)-caffeoyl-CoA + AMP + diphosphate in the cytosol. 3,4-Dihydroxy-trans-cinnamate:CoA ligase (AMP-forming), encoded by (PHATRDRAFT_38893) or (PHATRDRAFT_9896).
Subsystem: caffeoylglucarate biosynthesis

- trans-caffeate + CoA + ATP => (E)-caffeoyl-CoA + AMP + diphosphate in the cytosol. 3,4-Dihydroxy-trans-cinnamate:CoA ligase (AMP-forming), encoded by (PHATRDRAFT_38893) or (PHATRDRAFT_9896).
Subsystem: trans-caffeate degradation (aerobic)

- aldehydo-D-ribose 5-phosphate + D-glyceraldehyde 3-phosphate + L-glutamine => pyridoxal 5'-phosphate + L-glutamate + phosphate + 3 H2O + H+ in the cytosol. D-ribose 5-phosphate,D-glyceraldehyde 3-phosphate pyridoxal 5'-phosphate-lyase, encoded by (PHATRDRAFT_29885) or (PHATRDRAFT_54067).
Subsystem: pyridoxal 5'-phosphate biosynthesis II

- UDP-N-acetyl-α-D-muramoyl-L-alanyl-γ-D-glutamyl-L-lysyl-D-alanine + di-trans,octa-cis-undecaprenyl phosphate => Und-PP-Mur2Ac-L-Ala-γ-D-Glu-L-Lys-D-Ala + UMP in the cytosol. RXN-11347, encoded by PHATRDRAFT_50886.
Subsystem: peptidoglycan biosynthesis V (beta-lactam resistance)

- a ceramide + H2O => a fatty acid + a sphingoid base in the cytosol. RXN-11375, encoded by PHATRDRAFT_20082.
- a sphingoid base + ATP => a sphingoid 1-phosphate + ADP + H+ in the cytosol. ATP:sphinganine 1-phosphotransferase, encoded by PHATRDRAFT_44806.
Subsystem: ceramide degradation

- S-adenosyl-L-methionine + 5-hydroxy-coniferaldehyde => H+ + S-adenosyl-L-homocysteine + sinapaldehyde in the cytosol. S-adenosyl-L-methionine:3,4-dihydroxy-trans-cinnamate, encoded by PHATRDRAFT_43731.
Subsystem: ferulate and sinapate biosynthesis

- a pimeloyl-[acp] + L-alanine + H+ => (8S)-8-amino-7-oxononanoate + CO2 + a soluble [acyl-carrier protein] in the cytosol. RXN-11484, encoded by (PHATRDRAFT_10089) or (PHATRDRAFT_36165) or (PHATRDRAFT_41238).
Subsystem: 8-amino-7-oxononanoate biosynthesis II

- a pimeloyl-[acp] + L-alanine + H+ => (8S)-8-amino-7-oxononanoate + CO2 + a soluble [acyl-carrier protein] in the cytosol. RXN-11484, encoded by (PHATRDRAFT_10089) or (PHATRDRAFT_36165) or (PHATRDRAFT_41238).
Subsystem: 8-amino-7-oxononanoate biosynthesis I

- a pimeloyl-[acp] + L-alanine + H+ => (8S)-8-amino-7-oxononanoate + CO2 + a soluble [acyl-carrier protein] in the cytosol. RXN-11484, encoded by (PHATRDRAFT_10089) or (PHATRDRAFT_36165) or (PHATRDRAFT_41238).
Subsystem: 8-amino-7-oxononanoate biosynthesis IV

- S-(2E,6E)-farnesyl-L-cysteine + dioxygen + H2O => (2E,6E)-farnesal + L-cysteine + hydrogen peroxide in the cytosol. FC lyase, encoded by PHATRDRAFT_47005.
- CTP + (2E,6E)-farnesol => CDP + (2E,6E)-farnesyl phosphate + H+ in the cytosol. CTP:2-trans,6-trans-farnesol O-phosphotransferase, encoded by (PHATRDRAFT_34441) or (PHATRDRAFT_46136).
Subsystem: farnesylcysteine salvage pathway

- a [glycerolipid]-linoleate + dioxygen + 2 a ferrocytochrome b5 + 2 H+ => a [glycerolipid]-γ-linolenate + 2 a ferricytochrome b5 + 2 H2O in the cytosol. delta 6 fatty acid desaturase, encoded by (PHATRDRAFT_50443) or (PHATRDRAFT_29488) or (PHATRDRAFT_44622 and PHATRDRAFT_55137).
- a [glycerolipid]-di-homo-γ-linolenate + 2 a ferrocytochrome b5 + dioxygen + 2 H+ => a [glycerolipid]-arachidonate + 2 a ferricytochrome b5 + 2 H2O in the cytosol. di-homo-γ-linolenate Δ5 desaturase, encoded by (PHATR_46830) or (PHATRDRAFT_22459).
Subsystem: arachidonate biosynthesis I (6-desaturase, lower eukaryotes)

- L-cysteate + 2-oxoglutarate <=> 3-sulfopyruvate + L-glutamate in the cytosol. aspartate transaminase, encoded by (PHATRDRAFT_23871) or (PHATR_10418) or (PHATRDRAFT_bd870) or (PHATRDRAFT_23871 and PHATRDRAFT_23059) or (PHATRDRAFT_23059) or (PHATRDRAFT_43315) or (PHATRDRAFT_22909).
Subsystem: sulfolactate degradation III

- L-cysteate + 2-oxoglutarate <=> 3-sulfopyruvate + L-glutamate in the cytosol. aspartate transaminase, encoded by (PHATRDRAFT_23871) or (PHATR_10418) or (PHATRDRAFT_bd870) or (PHATRDRAFT_23871 and PHATRDRAFT_23059) or (PHATRDRAFT_23059) or (PHATRDRAFT_43315) or (PHATRDRAFT_22909).
Subsystem: coenzyme M biosynthesis II

- (2E,6E)-farnesyl diphosphate + H2O => H+ + (2E,6E)-farnesyl phosphate + phosphate in the cytosol. farnesyl diphosphate phosphatase, encoded by PHATRDRAFT_49101.
Subsystem: juvenile hormone III biosynthesis I

- 5α-cholesta-7,24-dien-3β-ol + 2 a ferrocytochrome b5 + dioxygen + 2 H+ => 7-dehydrodesmosterol + 2 a ferricytochrome b5 + 2 H2O in the cytosol. RXN-11887, encoded by (PHATRDRAFT_14208) or (PHATRDRAFT_37371) or (PHATRDRAFT_45494).
- 7-dehydrodesmosterol + NADPH + H+ => desmosterol + NADP+ in the cytosol. RXN66-27, encoded by (PHATRDRAFT_43635) or (PHATRDRAFT_30461).
Subsystem: cholesterol biosynthesis III (via desmosterol)

- galactitol + NADP+ <=> Galactose + NADPH + H+ in the cytosol. aldehyde reductase, encoded by PHATRDRAFT_11273.
Subsystem: D-galactose degradation IV

- L-idonate + NAD+ => 5-dehydro-D-gluconate + NADH + H+ in the cytosol. L-Idonate:NAD oxidoreductase, encoded by PHATRDRAFT_12757.
Subsystem: L-ascorbate degradation IV

- UDP-α-D-galactose + a β-D-glucosyl-N-acylsphingosine => a lactosylceramide + H+ + UDP in the cytosol. 1-4 galactosyltransferase, encoded by PHATRDRAFT_46140.
Subsystem: lacto-series glycosphingolipids biosynthesis

- UDP-α-D-galactose + a β-D-glucosyl-N-acylsphingosine => a lactosylceramide + H+ + UDP in the cytosol. 1-4 galactosyltransferase, encoded by PHATRDRAFT_46140.
Subsystem: globo-series glycosphingolipids biosynthesis

- UDP-α-D-galactose + a β-D-glucosyl-N-acylsphingosine => a lactosylceramide + H+ + UDP in the cytosol. 1-4 galactosyltransferase, encoded by PHATRDRAFT_46140.
Subsystem: ganglio-series glycosphingolipids biosynthesis

- UDP-α-D-galactose + a β-D-glucosyl-N-acylsphingosine => a lactosylceramide + H+ + UDP in the cytosol. 1-4 galactosyltransferase, encoded by PHATRDRAFT_46140.
Subsystem: neolacto-series glycosphingolipids biosynthesis

- UDP-α-D-glucose + solasodine => UDP + solasodine 3-O-β-D-glucoside + H+ in the cytosol. UDP-glucose:sterol 3-O-beta-D-glucosyltransferase, encoded by PHATRDRAFT_1174.
Subsystem: solasodine glycosylation

- a rhamnogalacturonan type I + H2O => [rhamnogalacturonan I oligosaccharide]-α-L-rhamnose + 4-deoxy-4,5-unsaturated α-D-galactopyranosyluronate-[rhamnogalacturonan I oligosaccharide] in the cytosol. RG-lyase, encoded by PHATR_25876.
Subsystem: rhamnogalacturonan type I degradation II (bacteria)

- UDP-α-D-glucose + sulfite + H+ => UDP-α-D-sulfoquinovopyranose + H2O in the cytosol. UDP-6-sulfo-6-deoxyglucose sulfohydrolase, encoded by (PHATR_21201) or (PHATRDRAFT_42642).
Subsystem: sulfoquinovosyl diacylglycerol biosynthesis

- UDP-α-D-galactose + a 1,2-diacyl-3-O-(β-D-galactopyranosyl)-sn-glycerol => H+ + an α,β-digalactosyldiacylglycerol + UDP in the cytosol. DGD1, encoded by (PHATRDRAFT_2215 and PHATRDRAFT_43116 and PHATRDRAFT_12884) or (PHATRDRAFT_11390) or (PHATRDRAFT_11390 and PHATRDRAFT_12884 and PHATRDRAFT_43116 and PHATRDRAFT_2215).
Subsystem: galactolipid biosynthesis II

- all-trans-10'-apo-β-carotenal + dioxygen => 13-apo-β-carotenone + (2E,4E,6E)-4-methylocta-2,4,6-trienedial in the cytosol. all-trans-β-apo-10'-carotenal 13,14-cleaving dioxygenase, encoded by PHATRDRAFT_32255.
Subsystem: carotenoid cleavage

- 2 L-ascorbate + hydrogen peroxide => L-ascorbate + dehydroascorbate + 2 H2O in the cytosol. l-ascorbate peroxidase, encoded by (PHATRDRAFT_47395 and PHATRDRAFT_54731) or (PHATRDRAFT_47395) or (PHATRDRAFT_54731) or (PHATRDRAFT_13174) or (PHATRDRAFT_46616) or (PHATRDRAFT_48286 and PHATRDRAFT_48278).
- dehydroascorbate + H2O => 2,3-didehydro-L-gulonate in the cytosol. L-Dehydroascorbate lactonohydrolase, no gene assigned.
Subsystem: L-ascorbate degradation II (bacterial, aerobic)

- FMN + NADPH + 2 H+ => FMNH2 + NADP+ in the cytosol. FMNH2:NADP+ oxidoreductase, encoded by (PHATRDRAFT_42659) or (PHATRDRAFT_37671).
Subsystem: two-component alkanesulfonate monooxygenase

- FMN + NADPH + 2 H+ => FMNH2 + NADP+ in the cytosol. FMNH2:NADP+ oxidoreductase, encoded by (PHATRDRAFT_42659) or (PHATRDRAFT_37671).
Subsystem: bacterial bioluminescence

- S-adenosyl-L-methionine + a carboxymethyluridine34 in tRNA => a 5-(2-methoxy-2-oxoethyl)uridine34 in tRNA + S-adenosyl-L-homocysteine in the cytosol. ABH8, encoded by (PHATRDRAFT_9446) or (PHATRDRAFT_45404).
Subsystem: tRNA-uridine 2-thiolation (cytoplasmic)

- a (3E,5Z)-alka-3,5-dienoyl-CoA => a (2E,4E)-2,4-dienoyl-CoA in the cytosol. delta-3,5-delta-2,4-dienoyl-CoA isomerase, encoded by (PHATRDRAFT_28497 and PHATRDRAFT_40988) or (PHATRDRAFT_28497) or (PHATRDRAFT_40988).
Subsystem: fatty acid beta-oxidation V (unsaturated, odd number, di-isomerase-dependent)

- an all-trans retinol-[cellular-retinol-binding-protein] + NAD+ => an all-trans retinal-[cellular-retinol-binding-protein] + NADH + H+ in the cytosol. MDR, encoded by (PHATRDRAFT_11116 and PHATRDRAFT_15297) or (PHATR_36881).
Subsystem: retinoate biosynthesis I

- L-cysteine + an unsulfurated => L-alanine + a sulfurated in the cytosol. IscS, encoded by (PHATRDRAFT_19482) or (PHATRDRAFT_2966) or (PHATRDRAFT_34119) or (PHATRDRAFT_38946).
Subsystem: L-alanine biosynthesis III

- 2-(2-carboxy-4-methylthiazol-5-yl)ethyl phosphate + 4-amino-2-methyl-5-(diphosphooxymethyl)pyrimidine + 2 H+ => thiamine phosphate + CO2 + diphosphate in the cytosol. 2-methyl-4-amino-5-hydroxymethylpyrimidine-diphosphate:2-(2-carboxy-4-methylthiazol-5-yl)ethyl phosphate 2-methyl-4-aminopyrimidine-5-methenyltransferase, encoded by (PHATRDRAFT_47293) or (PHATRDRAFT_35691).
Subsystem: thiamine diphosphate biosynthesis II (Bacillus)

- 2-(2-carboxy-4-methylthiazol-5-yl)ethyl phosphate + 4-amino-2-methyl-5-(diphosphooxymethyl)pyrimidine + 2 H+ => thiamine phosphate + CO2 + diphosphate in the cytosol. 2-methyl-4-amino-5-hydroxymethylpyrimidine-diphosphate:2-(2-carboxy-4-methylthiazol-5-yl)ethyl phosphate 2-methyl-4-aminopyrimidine-5-methenyltransferase, encoded by (PHATRDRAFT_47293) or (PHATRDRAFT_35691).
- thiamine + ATP => H+ + thiamine diphosphate + AMP in the cytosol. ATP:thiamin pyrophosphotransferase, encoded by (PHATRDRAFT_5423) or (PHATRDRAFT_14808) or (PHATR_54169).
Subsystem: thiamine diphosphate biosynthesis III (Staphylococcus)

- 2-[(2R,5Z)-2-carboxy-4-methylthiazol-5(2H)-ylidene]ethyl phosphate + 4-amino-2-methyl-5-(diphosphooxymethyl)pyrimidine + 2 H+ => thiamine phosphate + CO2 + diphosphate in the cytosol. thiamin phosphate synthase, encoded by (PHATRDRAFT_47293) or (PHATRDRAFT_35691).
Subsystem: thiamine diphosphate biosynthesis I (E. coli)

- aminomethylpyrimidine + H2O => 4-amino-2-methyl-5-pyrimidinemethanol + ammonium in the cytosol. 4-amino-5-aminomethyl-2-methylpyrimidine aminohydrolase, encoded by (PHATRDRAFT_47293) or (PHATRDRAFT_34896) or (PHATRDRAFT_35691).
Subsystem: base-degraded thiamine salvage

- a long-chain fatty acid + CoA + ATP => a long-chain fatty acyl-CoA + diphosphate + AMP in the cytosol. long chain acyl-coa synthetase, encoded by (PHATRDRAFT_46248) or (PHATRDRAFT_45164) or (PHATRDRAFT_17720) or (PHATRDRAFT_45510) or (PHATRDRAFT_12420) or (PHATR_54151) or (PHATRDRAFT_20143) or (PHATRDRAFT_46146) or (PHATRDRAFT_41238) or (PHATRDRAFT_9896).
- a long-chain fatty acyl-CoA + ethanol => a long-chain acyl ethyl ester + CoA in the cytosol. ethanol—long-chain acyl CoA acyltransferase, encoded by (PHATRDRAFT_49708) or (PHATRDRAFT_9794) or (PHATRDRAFT_43469) or (PHATRDRAFT_49544).
Subsystem: long chain fatty acid ester synthesis (engineered)

- ATP + H+ + selenate => adenosine 5'-phosphoselenate + diphosphate in the cytosol. ATP:sulfate adenylyltransferase, encoded by (PHATRDRAFT_42282) or (PHATRDRAFT_19901) or (PHATRDRAFT_41282 and PHATRDRAFT_40048) or (PHATRDRAFT_bd1162 and PHATRDRAFT_45714).
Subsystem: selenate reduction

- a [lipoyl-carrier protein]-N6-[(R)-lipoyl]-L-lysine + H2O => a [lipoyl-carrier protein]-L-lysine + (R)-lipoate in the cytosol. lipoamidase, encoded by PHATRDRAFT_21543.
Subsystem: lipoate salvage II

- an octanoyl-[acp] + [glycine cleavage system lipoyl-carrier protein]-L-lysine => a [glycine-cleavage complex H protein] N6-octanoyl-L-lysine + a soluble [acyl-carrier protein] + H+ in the cytosol. octanoyl:GcvH transferase, encoded by (PHATRDRAFT_51454 and PHATRDRAFT_51519) or (PHATRDRAFT_44989) or (PHATRDRAFT_31942 and PHATRDRAFT_42423 and PHATRDRAFT_49373 and PHATRDRAFT_41189 and PHATRDRAFT_43046 and PHATRDRAFT_32087 and PHATRDRAFT_31939 and PHATRDRAFT_38865 and PHATRDRAFT_43034 and PHATRDRAFT_49894 and PHATRDRAFT_40753) or (PHATRDRAFT_51454) or (PHATRDRAFT_29283) or (PHATRDRAFT_51519).
- 2 S-adenosyl-L-methionine + a [lipoyl-carrier protein] N6-octanoyl-L-lysine + an [Fe-S] cluster scaffold protein carrying a [4Fe-4S]+2 cluster + 6 H+ + 2 a reduced ferredoxin [iron-sulfur] cluster => a [lipoyl-carrier protein]-N6-[(R)-dihydrolipoyl]-L-lysine + 2 5'-deoxyadenosine + 2 L-methionine + an [Fe-S] cluster scaffold protein + 2 S2- + 4 Fe2+ + 2 an oxidized ferredoxin [iron-sulfur] cluster in the cytosol. LS, encoded by (PHATRDRAFT_30670) or (PHATRDRAFT_25375) or (PHATRDRAFT_18029 and PHATRDRAFT_28652) or (PHATRDRAFT_28652) or (PHATRDRAFT_18029) or (PHATRDRAFT_47036 and PHATRDRAFT_10104 and PHATRDRAFT_35054 and PHATRDRAFT_13617 and PHATRDRAFT_18128) or (PHATRDRAFT_51454 and PHATRDRAFT_51519).
Subsystem: lipoate biosynthesis and incorporation III (Bacillus)